Pathway: Glycolysis / Gluconeogenesis - Methanococcus maripaludis C5
KEGG pathway mmq00010
Organism: Methanococcus maripaludis C5 (Prokaryotes > Archaea > Methanobacteriota > Methanococcus)
Projected from a reference pathway through KEGG orthologs, so not all of it need apply to this organism.
Class: Metabolism > Carbohydrate metabolism

Glycolysis (Embden-Meyerhof pathway), glucose => pyruvate (module M00001, complete in this genome)
1) alpha-D-Glucose => alpha-D-Glucose 6-phosphate. alpha-D-Glucose + ADP <=> alpha-D-Glucose 6-phosphate + AMP (R09085, EC 2.7.1.147). Catalysed by ADP-dependent phosphofructokinase/glucokinase: MmarC5_0297.
2) alpha-D-Glucose 6-phosphate <=> D-Fructose 6-phosphate (R13199, EC 5.3.1.9). Catalysed by glucose-6-phosphate isomerase: MmarC5_0298.
3) D-Fructose 6-phosphate => D-Fructose 1,6-bisphosphate. ADP + D-Fructose 6-phosphate <=> AMP + D-Fructose 1,6-bisphosphate (R05805, EC 2.7.1.146). Catalysed by ADP-dependent phosphofructokinase/glucokinase: MmarC5_0297.
4) D-Fructose 1,6-bisphosphate <=> Glycerone phosphate + D-Glyceraldehyde 3-phosphate (R01068, EC 4.1.2.13). Catalysed by fructose 1,6-bisphosphate aldolase/phosphatase: MmarC5_1357; fructose-bisphosphate aldolase / 6-deoxy-5-ketofructose 1-phosphate synthase: MmarC5_1380; fructose-bisphosphate aldolase / 2-amino-3,7-dideoxy-D-threo-hept-6-ulosonate synthase: MmarC5_0890.
5) Glycerone phosphate <=> D-Glyceraldehyde 3-phosphate. D-Glyceraldehyde 3-phosphate <=> Glycerone phosphate (R01015, EC 5.3.1.1). Catalysed by triosephosphate isomerase (TIM): MmarC5_0889.
6) D-Glyceraldehyde 3-phosphate <=> 3-Phospho-D-glyceroyl phosphate. D-Glyceraldehyde 3-phosphate + Orthophosphate + NAD+ <=> 3-Phospho-D-glyceroyl phosphate + NADH + H+ (R01061, EC 1.2.1.59). Catalysed by glyceraldehyde-3-phosphate dehydrogenase (NAD(P)+) (phosphorylating): MmarC5_1348. Alternatively: D-Glyceraldehyde 3-phosphate + Orthophosphate + NADP+ <=> 3-Phospho-D-glyceroyl phosphate + NADPH + H+ (R01063, EC 1.2.1.59). Catalysed by glyceraldehyde-3-phosphate dehydrogenase (NAD(P)+) (phosphorylating): MmarC5_1348.
7) 3-Phospho-D-glyceroyl phosphate <=> 3-Phospho-D-glycerate. ATP + 3-Phospho-D-glycerate <=> ADP + 3-Phospho-D-glyceroyl phosphate (R01512, EC 2.7.2.3). Catalysed by phosphoglycerate kinase: MmarC5_0043.
* Alternative to steps 6-7: D-Glyceraldehyde 3-phosphate => 3-Phospho-D-glycerate. D-Glyceraldehyde 3-phosphate + H2O + 2 Oxidized ferredoxin <=> 3-Phospho-D-glycerate + 2 H+ + 2 Reduced ferredoxin (R07159, EC 1.2.7.6). Catalysed by glyceraldehyde-3-phosphate dehydrogenase (ferredoxin): MmarC5_0752.
8) 3-Phospho-D-glycerate <=> 2-Phospho-D-glycerate. 2-Phospho-D-glycerate <=> 3-Phospho-D-glycerate (R01518, EC 5.4.2.12). Catalysed by 2,3-bisphosphoglycerate-independent phosphoglycerate mutase: MmarC5_0139, MmarC5_1008, MmarC5_1566.
9) 2-Phospho-D-glycerate <=> Phosphoenolpyruvate. 2-Phospho-D-glycerate <=> Phosphoenolpyruvate + H2O (R00658, EC 4.2.1.11). Catalysed by enolase 1/2/3: MmarC5_1242.
10) Phosphoenolpyruvate => Pyruvate. ATP + Pyruvate <=> ADP + Phosphoenolpyruvate (R00200, EC 2.7.1.40). Catalysed by pyruvate kinase: MmarC5_1803.

Further reactions
* D-Fructose 1,6-bisphosphate => D-Fructose 6-phosphate. D-Fructose 1,6-bisphosphate + H2O <=> D-Fructose 6-phosphate + Orthophosphate (R00762, EC 3.1.3.11). Catalysed by fructose 1,6-bisphosphate aldolase/phosphatase: MmarC5_1357.
* Pyruvate <=> Acetyl-CoA. 2 Reduced ferredoxin + Acetyl-CoA + CO2 + 2 H+ <=> 2 Oxidized ferredoxin + Pyruvate + CoA (R01196, EC 1.2.7.1, 1.2.7.11). Catalysed by pyruvate ferredoxin oxidoreductase alpha subunit: MmarC5_0072; pyruvate ferredoxin oxidoreductase beta subunit: MmarC5_0073; pyruvate ferredoxin oxidoreductase delta subunit: MmarC5_0071; pyruvate ferredoxin oxidoreductase gamma subunit: MmarC5_0070; 2-oxoglutarate/2-oxoacid ferredoxin oxidoreductase subunit alpha: MmarC5_1368, MmarC5_1681; 2-oxoglutarate/2-oxoacid ferredoxin oxidoreductase subunit beta: MmarC5_0277, MmarC5_1369.
* Enzyme N6-(dihydrolipoyl)lysine <=> Enzyme N6-(lipoyl)lysine. Enzyme N6-(dihydrolipoyl)lysine + NAD+ <=> Enzyme N6-(lipoyl)lysine + NADH + H+ (R07618, EC 1.8.1.4). Catalysed by dihydrolipoyl dehydrogenase: MmarC5_0261.
* beta-D-Glucose <=> beta-D-Glucose 6-phosphate. beta-D-Glucose + ADP <=> beta-D-Glucose 6-phosphate + AMP (R09086, EC 2.7.1.147). Catalysed by ADP-dependent phosphofructokinase/glucokinase: MmarC5_0297.
* alpha-D-Glucose 6-phosphate <=> beta-D-Glucose 6-phosphate (R02739, EC 5.3.1.9). Catalysed by glucose-6-phosphate isomerase: MmarC5_0298.
* alpha-D-Glucose 6-phosphate <=> beta-D-Fructose 6-phosphate (R02740, EC 5.3.1.9). Catalysed by glucose-6-phosphate isomerase: MmarC5_0298.
* Pyruvate <=> Phosphoenolpyruvate. ATP + Pyruvate + H2O <=> AMP + Phosphoenolpyruvate + Orthophosphate (R00199, EC 2.7.9.2). Catalysed by pyruvate, water dikinase: MmarC5_0490.
* Acetyl-CoA => Acetate. ATP + Acetate + CoA <=> ADP + Acetyl-CoA + Orthophosphate (R00229, EC 6.2.1.13). Catalysed by acetate---CoA ligase (ADP-forming): MmarC5_1420.
* Acetate => Acetyl-CoA. ATP + Acetate + CoA <=> AMP + Diphosphate + Acetyl-CoA (R00235, EC 6.2.1.1). Catalysed by acetyl-CoA synthetase: MmarC5_0317, MmarC5_1527.

Modules complete in this genome
* Glycolysis, core module involving three-carbon compounds (M00002)
* Glycolysis (Embden-Meyerhof pathway), glucose => pyruvate (M00001)
* Pyruvate oxidation, pyruvate => acetyl-CoA (M00307)
